Vitamin B2 metabolism in Escherichia fergusonii B253
Subsystem of AGORA2 Escherichia fergusonii B253, a genome-scale metabolic model of Escherichia fergusonii B253, version 2.01. It holds 14 reactions and 15 genes.

1. 3,4-Dihydroxy-2-butanone-4-phosphate synthase, EC 4.1.99.12
   D-ribulose 5-phosphate(2-) => 3,4-dihydroxy-2-butanone 4-phosphate + Formate + H+  (cytosol)
   Genes: 550694.3.263_6.peg

2. riboflavin synthase, EC 2.5.1.9
   4-(1-D-Ribitylamino)-5-aminouracil + 3,4-dihydroxy-2-butanone 4-phosphate => 6,7-Dimethyl-8-(1-D-ribityl)lumazine + 2 H2O + phosphate  (cytosol)
   Genes: 550694.3.654_8.peg

3. riboflavin synthase, EC 2.5.1.9
   2 6,7-Dimethyl-8-(1-D-ribityl)lumazine => 4-(1-D-Ribitylamino)-5-aminouracil + Riboflavin  (cytosol)
   Genes: 550694.3.1919_11.peg

4. Riboflavin Kinase, EC 2.7.1.26
   ATP + Riboflavin => ADP + FMN + H+  (cytosol)
   Genes: 550694.3.3020_17_19.peg

5. FMN Adenylyltransferase, EC 2.7.7.2
   ATP + FMN + H+ => FAD + Diphosphate  (cytosol)
   Genes: 550694.3.3020_17_19.peg

6. FMN reductase, EC 1.5.1.29
   FMN + H+ + NADH => Reduced FMN + NAD+  (cytosol)
   Genes: ERIG_RS11475

7. diaminohydroxyphosphoribosylaminopryrimidine deaminase (25drapp), EC 3.5.4.26
   2,5-Diamino-6-(ribosylamino)-4-(3H)-pyrimidinone 5-phosphate + H2O + H+ => 5-Amino-6-(5-phosphoribosylamino)uracil + Ammonium  (cytosol)
   Genes: 550694.3.653_2_5.peg

8. 5-amino-6-(5-phosphoribosylamino)uracil reductase, EC 1.1.1.193
   5-Amino-6-(5-phosphoribosylamino)uracil + H+ + NADPH => 5-Amino-6-(5-phosphoribitylamino)uracil + NADP+  (cytosol)
   Genes: 550694.3.653_2_5.peg

9. pyrimidine phosphatase, EC 3.1.3.-
   5-Amino-6-(5-phosphoribitylamino)uracil + H2O => 4-(1-D-Ribitylamino)-5-aminouracil + phosphate  (cytosol)

10. Ferroxidase, EC 1.16.3.1
   4 Fe2+ + 4 H+ + O2 => 4 Fe3+ + 2 H2O  (cytosol)
   Genes: ERIG_RS10490

11. GTP cyclohydrolase II, EC 3.5.4.25
   GTP + 3 H2O => 2,5-Diamino-6-hydroxy-4-(5-phosphoribosylamino)-pyrimidine + Formate + 2 H+ + Diphosphate  (cytosol)
   Genes: 550694.3.1626.peg

12. diaminohydroxyphosphoribosylaminopyrimidine deaminase, EC 3.5.4.26
   2,5-Diamino-6-hydroxy-4-(5-phosphoribosylamino)-pyrimidine + H2O + H+ => 5-Amino-6-(5-phosphoribosylamino)uracil + Ammonium  (cytosol)
   Genes: ERIG_RS19025 and ERIG_RS19025

13. GTP diphosphokinase, EC 2.7.6.5
   ATP + GTP => AMP + Guanosine 3-diphosphate 5-triphosphate + H+  (cytosol)
   Genes: ERIG_RS01715 or ERIG_RS03150

14. 5-Nucleotidase (dTMP), EC 3.1.3.35, 3.1.3.5, 3.1.3.89
   H2O + NMN => phosphate + N-Ribosylnicotinamide  (cytosol)
   Genes: (ERIG_RS20475 or ERIG_RS03675 or ERIG_RS08875) or ERIG_RS05975